De Novo Triacylglycerol Biosynthesis TG(i-22:0/16:0/18:0) (SMP0111554, PW112597)

Organism: Bos taurus
Category: Metabolic

Description:
A triglyceride (TG, triacylglycerol, TAG, or triacylglyceride) is an ester derived from glycerol and three fatty acids. Triglycerides are the main constituents of body fat in humans and other animals, as well as vegetable fat. They are also present in the blood to enable the bidirectional transference of adipose fat and blood glucose from the liver, and are a major component of human skin oils (Wikipedia). De novo biosynthesis of triglycerides is also known as the phosphatidic acid pathway, and it is mainly associated with the liver and adipose tissue. All membrane-localized enzymes are coloured dark green in the image. First, dihydroxyacetone phosphate (or glycerone phosphate) from glycolysis is used by the cytosolic enzyme glycerol-3-phosphate dehydrogenase [NAD(+)] to synthesize sn-glycerol 3-phosphate. Second, the mitochondrial outer membrane enzyme glycerol-3-phosphate acyltransferase esterifies an acyl-group to the sn-1 position of sn-glycerol 3-phosphate to form 1-acyl-sn-glycerol 3-phosphate (lysophosphatidic acid or LPA). The next three steps are localized to the endoplasmic reticulum membrane. The enzyme 1-acyl-sn-glycerol-3-phosphate acyltransferase converts LPA into phosphatidic acid (1,2-diacyl-sn-glycerol 3-phosphate) by esterifying an acyl-group to the sn-2 position of the glycerol backbone. Next, magnesium-dependent phosphatidate phosphatase catalyzes the conversion of phosphatidic acid into diacylglycerol. Last, the enzyme diacylglycerol O-acyltransferase synthesizes triacylglycerol from diacylglycerol and a fatty acyl-CoA.

Reactions and transport:
1. NADH + Dihydroxyacetone phosphate + Hydrogen Ion => NAD + Glycerol 3-phosphate; catalyst: Glycerol-3-phosphate dehydrogenase [NAD(+)], cytoplasmic (GPD1)
2. Isodocosanoyl-CoA + Glycerol 3-phosphate => Coenzyme A + LPA(i-22:0/0:0); catalyst: Dihydroxyacetone phosphate acyltransferase (GNPAT)
3. Transport: LPA(i-22:0/0:0) [Mitochondrial Outer Membrane] => LPA(i-22:0/0:0) [Endoplasmic Reticulum Membrane]
4. LPA(i-22:0/0:0) + Palmityl-CoA => Coenzyme A + PA(i-22:0/16:0); catalyst: 1-acyl-sn-glycerol-3-phosphate acyltransferase alpha (AGPAT1)
5. Water + PA(i-22:0/16:0) => DG(i-22:0/16:0/0:0) + Phosphate; catalyst: Lipin 1 (LPIN1)
6. DG(i-22:0/16:0/0:0) + Stearoyl-CoA => Coenzyme A + TG(i-22:0/16:0/18:0); catalyst: Diacylglycerol O-acyltransferase 1 (DGAT1)

Linked pathways:
Glycolysis via Dihydroxyacetone phosphate

Proteins:
Glycerol-3-phosphate dehydrogenase [NAD(+)], cytoplasmic (GPD1, Q5EA88); Dihydroxyacetone phosphate acyltransferase (GNPAT, A4IF87); Lipin 1 (LPIN1, E1BPE8); Diacylglycerol O-acyltransferase 1 (DGAT1, Q8MK44); 1-acyl-sn-glycerol-3-phosphate acyltransferase alpha (AGPAT1, Q95JH2)

Metabolites:
Coenzyme A; DG(i-22:0/16:0/0:0); Dihydroxyacetone phosphate; Glycerol 3-phosphate; Hydrogen Ion; Isodocosanoyl-CoA; LPA(i-22:0/0:0); NAD; NADH; PA(i-22:0/16:0); Palmityl-CoA; Phosphate; Stearoyl-CoA; TG(i-22:0/16:0/18:0); Water